Cardiolipin Biosynthesis CL(20:2(11Z,14Z)/20:5(5Z,8Z,11Z,14Z,17Z)/14:0/22:5(7Z,10Z,13Z,16Z,19Z)) (PW253300)

Organism: Homo sapiens
Category: Metabolic

Description:
Cardiolipin (CL) is an important component of the inner mitochondrial membrane where it constitutes about 20% of the total lipid composition. It is essential for the optimal function of numerous enzymes that are involved in mitochondrial energy metabolism (Wikipedia). Cardiolipin biosynthesis occurs mainly in the mitochondria, but there also exists an alternative synthesis route for CDP-diacylglycerol that takes place in the endoplasmic reticulum. This second route may supplement this pathway. All membrane-localized enzymes are coloured dark green in the image. First, dihydroxyacetone phosphate (or glycerone phosphate) from glycolysis is used by the cytosolic enzyme glycerol-3-phosphate dehydrogenase [NAD(+)] to synthesize sn-glycerol 3-phosphate. Second, the mitochondrial outer membrane enzyme glycerol-3-phosphate acyltransferase esterifies an acyl-group to the sn-1 position of sn-glycerol 3-phosphate to form 1-acyl-sn-glycerol 3-phosphate (lysophosphatidic acid or LPA). Third, the enzyme 1-acyl-sn-glycerol-3-phosphate acyltransferase converts LPA into phosphatidic acid (PA or 1,2-diacyl-sn-glycerol 3-phosphate) by esterifying an acyl-group to the sn-2 position of the glycerol backbone. PA is then transferred to the inner mitochondrial membrane to continue cardiolipin synthesis. Fourth, magnesium-dependent phosphatidate cytidylyltransferase catalyzes the conversion of PA into CDP-diacylglycerol. Fifth, CDP-diacylglycerol--glycerol-3-phosphate 3-phosphatidyltransferase synthesizes phosphatidylglycerophosphate (PGP). Sixth, phosphatidylglycerophosphatase and protein-tyrosine phosphatase dephosphorylates PGP to form phosphatidylglycerol (PG). Last, cardiolipin synthase catalyzes the synthesis of cardiolipin by transferring a phosphatidyl group from a second CDP-diacylglycerol to PG. It requires a divalent metal cation cofactor.

Reactions among these elements:
1. Dihydroxyacetone phosphate + NADH => Glycerol 3-phosphate + NAD; enzyme: Glycerol-3-phosphate dehydrogenase [NAD(+)], cytoplasmic (GPD1)
2. Eicosadienoyl-CoA + Glycerol 3-phosphate => Coenzyme A + LysoPA(20:2(11Z,14Z)/0:0); enzyme: Glycerol-3-phosphate acyltransferase (GPAM)
3. LysoPA(20:2(11Z,14Z)/0:0) + Eicosapentaenoyl-CoA => Coenzyme A + PA(20:2(11Z,14Z)/20:5(5Z,8Z,11Z,14Z,17Z)); enzyme: 1-Acyl-sn-glycerol-3-phosphate acyltransferase epsilon

Proteins:
Glycerol-3-phosphate dehydrogenase [NAD(+)], cytoplasmic (GPD1, P21695); 1-Acyl-sn-glycerol-3-phosphate acyltransferase epsilon (AGPAT5, Q9NUQ2); Phosphatidate cytidylyltransferase 2 (CDS2, O95674); CDP-diacylglycerol--glycerol-3-phosphate 3-phosphatidyltransferase, mitochondrial (PGS1, Q32NB8); Phosphatidylglycerophosphatase and protein-tyrosine phosphatase 1 (PTPMT1, Q8WUK0); Cardiolipin synthase (CRLS1, Q9UJA2); Glycerol-3-phosphate acyltransferase

Genes in the diagram:
GPAM

Metabolites:
Coenzyme A; Cytidine monophosphate; Cytidine triphosphate; Dihydroxyacetone phosphate; Eicosadienoyl-CoA; Eicosapentaenoyl-CoA; Glycerol 3-phosphate; Hydrogen Ion; LysoPA(20:2(11Z,14Z)/0:0); NAD; NADH; PA(20:2(11Z,14Z)/20:5(5Z,8Z,11Z,14Z,17Z)); PG(16:0/16:0); Phosphate; Pyrophosphate; Water

References:
PMID 16678169, PMID 21173190, PMID 22409430, PMID 18238778, PMID 16460752